Gut microbiome atlas model msp_0063: genome-scale metabolic model of Bacteroides clarus (metagenomic species pangenome msp_0063)
An automatically built model of a metagenomic species pangenome from the Human Gut Microbiome Atlas. It has no gene rules.

The model has 1995 reactions, 1902 metabolites and 0 genes. Metabolites by compartment: cytosol 1743, boundary 155, extracellular 3, extracellularC 1.
The model file names no subsystems; reactions are grouped by the subsystem or pathway that their identifiers have in BiGG, VMH, KEGG or MetaCyc, so a group may be only a fragment of its pathway.

Subsystems (reactions, genes):
- Reactions with no subsystem: 574, 0
- Transport: 167, 0
- Exchange and demand reactions: 145, 0
- Purine metabolism: 69, 0
- Pyrimidine metabolism: 46, 0
- Fatty acid biosynthesis: 46, 0
- Porphyrin and chlorophyll metabolism: 40, 0
- Amino sugar and nucleotide sugar metabolism: 31, 0
- Arginine and proline metabolism: 28, 0
- Cysteine and methionine metabolism: 27, 0
- Starch and sucrose metabolism: 25, 0
- Glycine, serine and threonine metabolism: 25, 0
- Pentose and glucuronate interconversions: 25, 0
- Galactose metabolism: 23, 0
- Valine, leucine and isoleucine degradation: 21, 0
- Pentose phosphate pathway: 21, 0
- Glycolysis / Gluconeogenesis: 20, 0
- Alanine, aspartate and glutamate metabolism: 20, 0
- Phenylalanine, tyrosine and tryptophan biosynthesis: 19, 0
- One carbon pool by folate: 18, 0
- Aminoacyl-tRNA biosynthesis: 18, 0
- Nicotinate and nicotinamide metabolism: 17, 0
- Ubiquinone and other terpenoid-quinone biosynthesis: 17, 0
- Folate biosynthesis: 16, 0
- Lysine biosynthesis: 16, 0
- Fructose and mannose metabolism: 16, 0
- Terpenoid backbone biosynthesis: 16, 0
- Pantothenate and CoA biosynthesis: 15, 0
- Phenylalanine metabolism: 15, 0
- Histidine metabolism: 15, 0
- Pyruvate metabolism: 14, 0
- Glycerolipid metabolism: 14, 0
- Lipopolysaccharide biosynthesis: 14, 0
- Citrate cycle (TCA cycle): 13, 0
- Propanoate metabolism: 13, 0
- Valine, leucine and isoleucine biosynthesis: 13, 0
- Glycerophospholipid metabolism: 12, 0
- Butanoate metabolism: 12, 0
- Primary bile acid biosynthesis: 12, 0
- Glyoxylate and dicarboxylate metabolism: 11, 0
- Riboflavin metabolism: 11, 0
- Fatty Acid Degradation: 11, 0
- Thiamine metabolism: 11, 0
- Drug metabolism - other enzymes: 11, 0
- Steroid hormone biosynthesis: 10, 0
- Vitamin B6 metabolism: 9, 0
- Tryptophan metabolism: 9, 0
- Peptidoglycan biosynthesis: 9, 0
- Streptomycin biosynthesis: 8, 0
- Glutathione metabolism: 7, 0
- Cyanoamino acid metabolism: 7, 0
- Fatty acid elongation: 7, 0
- Sphingolipid metabolism: 7, 0
- Ascorbate and aldarate metabolism: 7, 0
- Nitrogen metabolism: 6, 0
- Methane metabolism: 6, 0
- Phosphonate and phosphinate metabolism: 6, 0
- Tyrosine metabolism: 6, 0
- alpha-Linolenic acid metabolism: 6, 0
- Benzoate degradation: 5, 0
- beta-Alanine metabolism: 5, 0
- Sulfur metabolism: 5, 0
- Biotin metabolism: 5, 0
- Aminobenzoate degradation: 5, 0
- Chloroalkane and chloroalkene degradation: 5, 0
- Taurine and hypotaurine metabolism: 4, 0
- D-Glutamine and D-glutamate metabolism: 4, 0
- D-Alanine metabolism: 4, 0
- Inositol phosphate metabolism: 4, 0
- Lysine degradation: 4, 0
- Caprolactam degradation: 4, 0
- Phenylpropanoid biosynthesis: 4, 0
- Lipoic acid metabolism: 4, 0
- Polyketide sugar unit biosynthesis: 3, 0
- D-Arginine and D-ornithine metabolism: 3, 0
- Selenocompound metabolism: 3, 0
- Limonene and pinene degradation: 3, 0
- Nitrotoluene degradation: 3, 0
- Tropane, piperidine and pyridine alkaloid biosynthesis: 2, 0
- Synthesis and degradation of ketone bodies: 2, 0
- Carbon fixation in photosynthetic organisms: 2, 0
- L-idonate degradation: 2, 0
- Penicillin and cephalosporin biosynthesis: 2, 0
- enterobacterial common antigen biosynthesis: 2, 0
- Styrene degradation: 2, 0
- Butirosin and neomycin biosynthesis: 2, 0
- Naphthalene degradation: 2, 0
- adenosylcobalamin biosynthesis II (aerobic): 2, 0
- tetrahydropteridine recycling: 2, 0
- Glycosphingolipid biosynthesis - ganglio series: 2, 0
- superpathway of fatty acid biosynthesis II (plant): 2, 0
- Retinol metabolism: 2, 0
- (aminomethyl)phosphonate degradation: 1, 0
- nylon-6 oligomer degradation: 1, 0
- pyruvate fermentation to acetate and lactate I: 1, 0
- superoxide radicals degradation: 1, 0
- glucose and glucose-1-phosphate degradation: 1, 0
- Carbon fixation pathways in prokaryotes: 1, 0
- superpathway of chorismate metabolism: 1, 0
- S-methyl-5-thio-alpha-D-ribose 1-phosphate degradation II: 1, 0
- pentose phosphate pathway (oxidative branch) I: 1, 0
- sorbitol biosynthesis II: 1, 0
- beta-alanine biosynthesis II: 1, 0
- glycerol degradation V: 1, 0
- choline-O-sulfate degradation: 1, 0
- superpathway of (Kdo)2-lipid A biosynthesis: 1, 0
- succinoglycan biosynthesis: 1, 0
- D-arabinose degradation II: 1, 0
- 4-hydroxyphenylacetate degradation: 1, 0
- sedoheptulose bisphosphate bypass: 1, 0
- homospermidine biosynthesis: 1, 0
- L-lysine biosynthesis I: 1, 0
- C5-Branched dibasic acid metabolism: 1, 0
- phenylmercury acetate degradation: 1, 0
- methylglyoxal degradation VI: 1, 0
- superpathway of seleno-compound metabolism: 1, 0
- lactose degradation II: 1, 0
- Polycyclic aromatic hydrocarbon degradation: 1, 0
- poly(ribitol phosphate) wall teichoic acid biosynthesis I (B. subtilis): 1, 0
- acetyl-CoA fermentation to butanoate II: 1, 0
- unsaturated, even numbered fatty acid beta-oxidation: 1, 0
- Biosynthesis of ansamycins: 1, 0
- Biosynthesis of vancomycin group antibiotics: 1, 0
- Metabolism of xenobiotics by cytochrome P450: 1, 0
- colanic acid building blocks biosynthesis: 1, 0
- kojibiose degradation: 1, 0
- oxalate degradation II: 1, 0
- long-chain fatty acid activation: 1, 0
- hydrogen oxidation II (aerobic, NAD): 1, 0
- N-Glycan biosynthesis: 1, 0
- S-adenosyl-L-methionine cycle I: 1, 0
- Ether lipid metabolism: 1, 0
- Salmonella enterica serotype O:4 O antigen biosynthesis (group B1): 1, 0
- hydrogen oxidation III (anaerobic, NADP): 1, 0
- UREA CYCLE: 1, 0
- vancomycin resistance I: 1, 0
- Biosynthesis of unsaturated fatty acids: 1, 0
- Geraniol degradation: 1, 0
- superpathway of cytosolic glycolysis (plants), pyruvate dehydrogenase and TCA cycle: 1, 0
- palmitate biosynthesis I (animals and fungi): 1, 0
- superpathway of branched chain amino acid biosynthesis: 1, 0
- spermine and spermidine degradation I: 1, 0
- superpathway of phospholipid biosynthesis I (bacteria): 1, 0
- Flavone and flavonol biosynthesis: 1, 0
- 1,5-anhydrofructose degradation: 1, 0
- sulfide oxidation III (persulfide dioxygenase): 1, 0
- ketogluconate metabolism: 1, 0
- ATP biosynthesis: 1, 0
- L-leucine degradation I: 1, 0

Biomass reaction Biomass_Bacteria: 54.613 H2O + 59.98 ATP + 0.001787 NAD + 4.5e-05 NADH + 0.000335 NADPH + 0.000112 NADP + 0.000168 CoA + 0.01128 NH3 + 0.000223 FAD + 0.000223 Pyridoxal phosphate + 0.000223 S-Adenosyl-L-methionine + 0.000279 Acetyl-CoA + 0.2557 L-Glutamate + 0.000223 Heme + 0.003008 Mn2+ + 0.5953 Glycine + 0.003008 Zn2+ + 0.4991 L-Alanine + 0.2091 GTP + 0.3334 L-Lysine + 0.2342 L-Aspartate + 0.000223 GSH + 0.00376 Sulfate + 0.2874 L-Arginine + 0.1298 CTP + 0.2557 L-Glutamine + 0.2097 L-Serine + 0.000223 TPP + 0.003008 Cu2+ + 0.1493 L-Methionine + 0.1401 UTP + 0.004512 Ca2+ + 0.05523 L-Tryptophan + 0.18 L-Phenylalanine + 0.134 L-Tyrosine + 3.1e-05 Malonyl-CoA + 9.8e-05 Succinyl-CoA + 0.08899 L-Cysteine + 0.000223 Tetrahydrofolate + 0.004512 Cl- + 0.4378 L-Leucine + 0.02481 dATP + 0.03327 Putrescine + 0.0921 L-Histidine + 0.000223 5-10-Methylenetetrahydrofolate + 0.2148 L-Proline + 0.2342 L-Asparagine + 0.003008 Co2+ + 0.4119 L-Valine + 0.2465 L-Threonine + 0.000223 10-Formyltetrahydrofolate + 0.000223 Chorismate + 0.000223 Riboflavin + 0.02561 dGTP + 0.007519 Mg + 0.006744 Spermidine + 0.2823 L-Isoleucine + 0.000223 5-Methyltetrahydrofolate + 0.02561 dCTP + 0.02481 TTP + 0.000223 Siroheme + 5.5e-05 Bactoprenyl diphosphate + 0.006767 Fe2+ + 0.006767 fe3 + 0.001345 two linked disacharide tripeptide murein units (uncrosslinked, middle of chain) + 0.000605 two disacharide linked murein units, tripeptide crosslinked tetrapeptide (A2pm->D-ala) (middle of chain) + 0.005381 two linked disacharide tetrapeptide murein units (uncrosslinked, middle of chain) + 0.005448 two disacharide linked murein units, tetrapeptide corsslinked tetrapeptide (A2pm->D-ala) (middle of chain) + 0.000673 three disacharide linked murein units (tetrapeptide crosslinked tetrapeptide (A2pm->D-ala) & tetrapeptide corsslinked tetrapeptide (A2pm->D-ala)) (middle of chain) => 59.81 ADP + 58.8062 Phosphate + 0.7498 PPi + 59.81 H+ + Biomass